Arabinose Metabolism in an organism or community that the file does not name
Subsystem of iMT1026 (desmondlun/MOST), a genome-scale metabolic model of an organism or community that the file does not name. It holds 4 reactions.

1. D-arabinose 1-dehydrogenase (NADP), EC 1.1.1.117
   NADP + D-Arabinose → H+ + NADPH + D-Arabinono-1,4-lactone  (cytosol)

2. D-arabinono-1,4-lactone oxidase, EC 1.1.3.37
   Oxygen + D-Arabinono-1,4-lactone ⇌ H2O2 + D-erythro-Ascorbate  (cytosol)

3. D-arabinose 1-dehydrogenase (NAD-dependent), EC 1.1.1.116, 1.1.1.117
   NAD+ + D-Arabinose → H+ + NADH + D-Arabinono-1,4-lactone  (cytosol)

4. arabinose reductase, EC 1.1.1.2, 1.1.1.21
   H+ + NADPH + L-Arabinose → NADP + L-Arabinitol  (cytosol)